One subsystem of Path2Models BMID000000142266, a genome-scale metabolic model of Halothece sp. (strain PCC 7418): 1 reaction and 1 gene.
The model assigns no subsystems; reactions are grouped by the KEGG pathway of their KEGG reaction, so a group may be only a fragment of its pathway. Arrows are two-way because the pipeline did not curate directions.

1. (1S,2R)-1-C-(indol-3-yl)glycerol 3-phosphate D-glyceraldehyde-3-phosphate-lyase, EC 4.1.2.8, 4.2.1.20
   indole + D-glyceraldehyde 3-phosphate ⇌ (1S,2R)-1-C-(indol-3-yl)glycerol 3-phosphate(2-)  (intracellular)
   Genes: PCC7418_1570

Subsystem: Benzoxazinoid biosynthesis